# Base excision repair - Escherichia coli W
KEGG pathway elw03410
Organism: Escherichia coli W (Prokaryotes > Bacteria > Enterobacteria > Escherichia)
Derived from the reference map by orthology, which does not show that the pathway is active here.
Class: Genetic Information Processing > Replication and repair

Genes:
* nth (ECW_m1800): DNA glycosylase and apyrimidinic (AP) lyase (endonuclease III) [K10773; EC 3.2.2.-, 4.2.99.18]
* ung (ECW_m2809): uracil-DNA-glycosylase [K03648; EC 3.2.2.27]
* mutY (ECW_m3219): adenine DNA glycosylase [K03575; EC 3.2.2.31]
* mutM (ECW_m3911): formamidopyrimidine/5-formyluracil/5-hydroxymethyluracil DNA glycosylase [K10563; EC 3.2.2.23, 4.2.99.18]
* nei (ECW_m0768): endonuclease VIII/5-formyluracil/5-hydroxymethyluracil DNA glycosylase [K05522; EC 3.2.2.-, 4.2.99.18]
* alkA (ECW_m2227): 3-methyl-adenine DNA glycosylase II [K01247; EC 3.2.2.21]
* tag (ECW_m3821): 3-methyl-adenine DNA glycosylase I, constitutive [K01246; EC 3.2.2.20]
* mug (ECW_m3335): G/U mismatch-specific DNA glycosylase [K03649; EC 3.2.2.28]
* xthA (ECW_m1918): exonuclease III [K01142; EC 3.1.11.2]
* nfo (ECW_m2360): endonuclease IV with intrinsic 3'-5' exonuclease activity [K01151; EC 3.1.21.2]
* polA (ECW_m4164): DNA polymerase I [K02335; EC 2.7.7.7]
* recJ (ECW_m3145): ssDNA exonuclease, 5' --3'-specific [K07462; EC 3.1.-.-]
* ligA (ECW_m2640): DNA ligase, NAD(+)-dependent [K01972; EC 6.5.1.2]
* ligB (ECW_m3923): DNA ligase, NAD(+)-dependent [K01972; EC 6.5.1.2]
